Histidine metabolism in an organism or community that the file does not name
Subsystem of SRR9220442.asm1 (Gibbons-Lab/2021_microbiome_course_data), a genome-scale metabolic model of an organism or community that the file does not name. It holds 14 reactions and 11 genes.
The model file names no subsystems; reactions are grouped by the subsystem or pathway that their identifiers have in BiGG, VMH, KEGG or MetaCyc, so a group may be only a fragment of its pathway.

reaction | equation | compartment | EC | gene rule | PMID
Allantoate amidinohydrolase  reversible | Allantoate + H2O <-> (-)-Ureidoglycolate + Urea | cytosol | 3.5.3.4 | - | -
Phosphoribosylpyrophosphate synthetase | ATP + Alpha-D-Ribose 5-phosphate <-> AMP + H+ + 5-Phospho-alpha-D-ribose 1-diphosphate | cytosol | 2.7.6.1 | k141_14_31 or k141_17_475 | -
ATP phosphoribosyltransferase | ATP + 5-Phospho-alpha-D-ribose 1-diphosphate -> Diphosphate + 1-(5-Phosphoribosyl)-ATP | cytosol | 2.4.2.17 | k141_17_456 | -
Phosphoribosyl-ATP pyrophosphatase | H2O + 1-(5-Phosphoribosyl)-ATP -> H+ + Diphosphate + 1-(5-Phosphoribosyl)-AMP | cytosol | 3.6.1.31 | k141_11_160 or k141_17_457 or k141_17_463 | -
Phosphoribosyl-AMP cyclohydrolase | H2O + 1-(5-Phosphoribosyl)-AMP -> 1-(5-Phosphoribosyl)-5-[(5-phosphoribosylamino)methylideneamino]imidazole-4-carboxamide | cytosol | 3.5.4.19 | k141_11_160 or k141_17_463 | -
1-(5-phosphoribosyl)-5-[(5-phosphoribosylamino)methylideneamino)imidazole-4-carboxamide isomerase | 1-(5-Phosphoribosyl)-5-[(5-phosphoribosylamino)methylideneamino]imidazole-4-carboxamide <-> 5-[(5-phospho-1-deoxyribulos-1-ylamino)methylideneamino]-1-(5-phosphoribosyl)imidazole-4-carboxamide | cytosol | 5.3.1.16 | k141_11_155 | -
Imidazole-glycerol-3-phosphate synthase | L-Glutamine + 5-[(5-phospho-1-deoxyribulos-1-ylamino)methylideneamino]-1-(5-phosphoribosyl)imidazole-4-carboxamide -> 5-Amino-1-(5-Phospho-D-ribosyl)imidazole-4-carboxamide + D-erythro-1-(Imidazol-4-yl)glycerol 3-phosphate + L-Glutamate + H+ | cytosol | 2.4.2.-, 4.1.3.- | k141_17_464 or (k141_11_156 and k141_17_464) | -
Imidazoleglycerol-phosphate dehydratase | D-erythro-1-(Imidazol-4-yl)glycerol 3-phosphate -> H2O + 3-(Imidazol-4-yl)-2-oxopropyl phosphate | cytosol | 4.2.1.19 | k141_11_158 | -
Histidinol-phosphate transaminase | L-Glutamate + 3-(Imidazol-4-yl)-2-oxopropyl phosphate -> 2-Oxoglutarate + L-Histidinol phosphate | cytosol | 2.6.1.9 | k141_11_159 | -
Histidinol-phosphatase | H2O + L-Histidinol phosphate -> L-Histidinol + Phosphate | cytosol | 3.1.3.15 | k141_11_158 | -
Histidinol dehydrogenase, cytosol | H2O + L-Histidinol + 2 Nicotinamide adenine dinucleotide -> 3 H+ + L-Histidine + 2 Nicotinamide adenine dinucleotide - reduced | cytosol | 1.1.1.23 | k141_11_160 | -
Histidinol dehydrogenase | H2O + L-Histidinol + 2 Nicotinamide adenine dinucleotide -> 3 H+ + L-Histidine + 2 Nicotinamide adenine dinucleotide - reduced | cytosol | 1.1.1.23 | k141_11_160 | -
Histidinol dehydrogenase step (Histidinal forming) | L-Histidinol + Nicotinamide adenine dinucleotide <-> H+ + L-histidinal + Nicotinamide adenine dinucleotide - reduced | cytosol | - | k141_11_160 | -
Histidinol dehydrogenase (histidine forming) | H2O + L-histidinal + Nicotinamide adenine dinucleotide -> 2 H+ + L-Histidine + Nicotinamide adenine dinucleotide - reduced | cytosol | - | k141_11_160 | -